Cardiolipin Biosynthesis CL(18:0/20:2(11Z,14Z)/18:1(9Z)/20:5(5Z,8Z,11Z,14Z,17Z)) (SMP0650954)

Organism: Rattus norvegicus
Category: Metabolite Pathway / Metabolic
Propagated by homology from SMP0213047

Summary
Cardiolipin (CL) is an important component of the inner mitochondrial membrane where it constitutes about 20% of the total lipid composition. It is essential for the optimal function of numerous enzymes that are involved in mitochondrial energy metabolism (Wikipedia). Cardiolipin biosynthesis occurs mainly in the mitochondria, but there also exists an alternative synthesis route for CDP-diacylglycerol that takes place in the endoplasmic reticulum. This second route may supplement this pathway. All membrane-localized enzymes are coloured dark green in the image. First, dihydroxyacetone phosphate (or glycerone phosphate) from glycolysis is used by the cytosolic enzyme glycerol-3-phosphate dehydrogenase [NAD(+)] to synthesize sn-glycerol 3-phosphate. Second, the mitochondrial outer membrane enzyme glycerol-3-phosphate acyltransferase esterifies an acyl-group to the sn-1 position of sn-glycerol 3-phosphate to form 1-acyl-sn-glycerol 3-phosphate (lysophosphatidic acid or LPA). Third, the enzyme 1-acyl-sn-glycerol-3-phosphate acyltransferase converts LPA into phosphatidic acid (PA or 1,2-diacyl-sn-glycerol 3-phosphate) by esterifying an acyl-group to the sn-2 position of the glycerol backbone. PA is then transferred to the inner mitochondrial membrane to continue cardiolipin synthesis. Fourth, magnesium-dependent phosphatidate cytidylyltransferase catalyzes the conversion of PA into CDP-diacylglycerol. Fifth, CDP-diacylglycerol--glycerol-3-phosphate 3-phosphatidyltransferase synthesizes phosphatidylglycerophosphate (PGP). Sixth, phosphatidylglycerophosphatase and protein-tyrosine phosphatase dephosphorylates PGP to form phosphatidylglycerol (PG). Last, cardiolipin synthase catalyzes the synthesis of cardiolipin by transferring a phosphatidyl group from a second CDP-diacylglycerol to PG. It requires a divalent metal cation cofactor.

References
PMID 15057822, PMID 22673903, PMID 15489334, PMID 15632090